Pseudomonas_aeruginosa_W45909_SEED_model (liaochen1988/Source_code_for_Pseudomonas_Metabolomics_Paper): Fatty Acid Degradation
Organism: Pseudomonas aeruginosa
7 reactions and 27 genes.
The model file names no subsystems; reactions are grouped by the subsystem or pathway that their identifiers have in BiGG, VMH, KEGG or MetaCyc, so a group may be only a fragment of its pathway.

1. (S)-3-Hydroxybutanoyl-CoA:NAD+ oxidoreductase, EC 1.1.1.211, 1.1.1.35
   NAD + (S)-3-Hydroxybutyryl-CoA ⇌ NADH + H+ + Acetoacetyl-CoA  (cytosol_0)
   Genes: (unknown gene and (fig|287.6636.peg.3626 or fig|287.6636.peg.2085 or fig|287.6636.peg.6044 or fig|287.6636.peg.2718 or fig|287.6636.peg.3738)) or (fig|287.6636.peg.3738 or fig|287.6636.peg.2718 or fig|287.6636.peg.2085 or fig|287.6636.peg.6044 or fig|287.6636.peg.3626)

2. Acetyl-CoA:acetyl-CoA C-acetyltransferase, EC 2.3.1.9
   2 Acetyl-CoA ⇌ CoA + Acetoacetyl-CoA  (cytosol_0)
   Genes: (fig|287.6636.peg.2719 or fig|287.6636.peg.2086 or fig|287.6636.peg.1630 or fig|287.6636.peg.5564 or fig|287.6636.peg.1081 or fig|287.6636.peg.3627) or (fig|287.6636.peg.2719 or fig|287.6636.peg.3331 or fig|287.6636.peg.3627 or fig|287.6636.peg.1081 or fig|287.6636.peg.1510 or fig|287.6636.peg.1630)

3. Glutaryl-CoA:(acceptor) 2,3-oxidoreductase (decarboxylating), EC 1.3.99.7
   FAD + H+ + Glutaryl-CoA ⇌ CO2 + Crotonyl-CoA + FADH2  (cytosol_0)
   Genes: fig|287.6636.peg.474

4. Butanoyl-CoA:oxygen 2-oxidoreductase, EC 1.3.3.6, 1.3.8.1, 1.3.99.-
   Crotonyl-CoA + FADH2 → FAD + H+ + Butyryl-CoA  (cytosol_0)
   Genes: fig|287.6636.peg.3317

5. (S)-3-Hydroxybutanoyl-CoA hydro-lyase, EC 4.2.1.-, 4.2.1.17, 4.2.1.55
   (S)-3-Hydroxybutyryl-CoA ⇌ H2O + Crotonyl-CoA  (cytosol_0)
   Genes: fig|287.6636.peg.2267 or fig|287.6636.peg.4373 or fig|287.6636.peg.1658 or fig|287.6636.peg.4131 or fig|287.6636.peg.2085 or fig|287.6636.peg.6044 or fig|287.6636.peg.2357 or fig|287.6636.peg.5085 or fig|287.6636.peg.3626

6. primary_alcohol:NAD+ oxidoreductase, EC 1.1.1.1, 1.1.1.71
   NAD + 1-Alcohol ⇌ NADH + H+ + RCHO  (cytosol_0)
   Genes: fig|287.6636.peg.4231 or fig|287.6636.peg.3213 or fig|287.6636.peg.3341 or fig|287.6636.peg.6042 or fig|287.6636.peg.6294 or fig|287.6636.peg.3009

7. (S)-3-Hydroxybutanoyl-CoA 3-epimerase, EC 5.1.2.3
   (S)-3-Hydroxybutyryl-CoA ⇌ (R)-3-Hydroxybutanoyl-CoA  (cytosol_0)
   Genes: (fig|287.6636.peg.6044 or fig|287.6636.peg.2085 or fig|287.6636.peg.3626) or (fig|287.6636.peg.2085 or fig|287.6636.peg.6044 or fig|287.6636.peg.3626)

Genes: fig|287.6636.peg.3626, fig|287.6636.peg.2085, fig|287.6636.peg.6044, fig|287.6636.peg.2718, fig|287.6636.peg.3738, fig|287.6636.peg.2719, fig|287.6636.peg.2086, fig|287.6636.peg.1630, fig|287.6636.peg.5564, fig|287.6636.peg.1081, fig|287.6636.peg.3627, fig|287.6636.peg.3331, fig|287.6636.peg.1510, fig|287.6636.peg.474, fig|287.6636.peg.3317, fig|287.6636.peg.4231, fig|287.6636.peg.3213, fig|287.6636.peg.3341, fig|287.6636.peg.6042, fig|287.6636.peg.6294, fig|287.6636.peg.3009, fig|287.6636.peg.2267, fig|287.6636.peg.4373, fig|287.6636.peg.1658, fig|287.6636.peg.4131, fig|287.6636.peg.2357, fig|287.6636.peg.5085